Citrate cycle (TCA cycle) - Francisella tularensis subsp. holarctica FSC200
KEGG pathway fti00020
Organism: Francisella tularensis subsp. holarctica FSC200 (Prokaryotes > Bacteria > other Gammaproteobacteria > Francisella)
Derived from the reference map by orthology, which does not show that the pathway is active here.
Class: Metabolism > Carbohydrate metabolism

[Citrate cycle (TCA cycle, Krebs cycle) (module M00009, complete in this genome)]
1) Acetyl-CoA + Oxaloacetate <=> Citrate. Citrate + CoA <=> Acetyl-CoA + H2O + Oxaloacetate (R00351, EC 2.3.3.1). Catalysed by citrate synthase: gltA (FTS_1744).
2) Citrate <=> Isocitrate. Citrate <=> cis-Aconitate + H2O (R01325, EC 4.2.1.3). Catalysed by aconitate hydratase A / 2-methylisocitrate dehydratase: acnA (FTS_1727). Then: Isocitrate <=> cis-Aconitate + H2O (R01900, EC 4.2.1.3). Catalysed by aconitate hydratase A / 2-methylisocitrate dehydratase: acnA. Alternatively: Citrate <=> Isocitrate (R01324, EC 4.2.1.3). Catalysed by aconitate hydratase A / 2-methylisocitrate dehydratase: acnA.
3) Isocitrate => 2-Oxoglutarate. Isocitrate + NADP+ <=> Oxalosuccinate + NADPH + H+ (R01899, EC 1.1.1.42). Catalysed by isocitrate dehydrogenase: icd (FTS_0587). Then: Oxalosuccinate <=> 2-Oxoglutarate + CO2 (R00268, EC 1.1.1.42). Catalysed by isocitrate dehydrogenase: icd. Alternatively: Isocitrate + NADP+ <=> 2-Oxoglutarate + CO2 + NADPH + H+ (R00267, EC 1.1.1.42). Catalysed by isocitrate dehydrogenase: icd.
4) 2-Oxoglutarate + Enzyme N6-(lipoyl)lysine => [Dihydrolipoyllysine-residue succinyltransferase] S-succinyldihydrolipoyllysine. 2-Oxoglutarate + Thiamin diphosphate <=> 3-Carboxy-1-hydroxypropyl-ThPP + CO2 (R00621, EC 1.2.4.2). Catalysed by 2-oxoglutarate dehydrogenase E1 component: sucA (FTS_1739). Then: 3-Carboxy-1-hydroxypropyl-ThPP + Enzyme N6-(lipoyl)lysine <=> [Dihydrolipoyllysine-residue succinyltransferase] S-succinyldihydrolipoyllysine + Thiamin diphosphate (R03316, EC 1.2.4.2). Catalysed by 2-oxoglutarate dehydrogenase E1 component: sucA. Alternatively: 2-Oxoglutarate + Enzyme N6-(lipoyl)lysine <=> [Dihydrolipoyllysine-residue succinyltransferase] S-succinyldihydrolipoyllysine + CO2 (R01700, EC 1.2.4.2). Catalysed by 2-oxoglutarate dehydrogenase E1 component: sucA.
5) [Dihydrolipoyllysine-residue succinyltransferase] S-succinyldihydrolipoyllysine <=> Succinyl-CoA + Enzyme N6-(dihydrolipoyl)lysine. Succinyl-CoA + Enzyme N6-(dihydrolipoyl)lysine <=> CoA + [Dihydrolipoyllysine-residue succinyltransferase] S-succinyldihydrolipoyllysine (R02570, EC 2.3.1.61). Catalysed by 2-oxoglutarate dehydrogenase E2 component (dihydrolipoamide succinyltransferase): sucB (FTS_1738).
6) Enzyme N6-(dihydrolipoyl)lysine <=> Enzyme N6-(lipoyl)lysine. Enzyme N6-(dihydrolipoyl)lysine + NAD+ <=> Enzyme N6-(lipoyl)lysine + NADH + H+ (R07618, EC 1.8.1.4). Catalysed by dihydrolipoyl dehydrogenase: lpdA (FTS_0311).
7) Succinyl-CoA <=> Succinate. ATP + Succinate + CoA <=> ADP + Orthophosphate + Succinyl-CoA (R00405, EC 6.2.1.5). Catalysed by succinyl-CoA synthetase alpha subunit: sucD (FTS_1518); succinyl-CoA synthetase beta subunit: sucC (FTS_1517).
8) Succinate <=> Fumarate. Quinone + Succinate <=> Hydroquinone + Fumarate (R02164, EC 1.3.5.1). Catalysed by succinate dehydrogenase flavoprotein subunit: sdhA (FTS_1741); succinate dehydrogenase iron-sulfur subunit: sdhB (FTS_1740); succinate dehydrogenase cytochrome b subunit: sdhC (FTS_1743); succinate dehydrogenase membrane anchor subunit: sdhD (FTS_1742).
9) Fumarate <=> (S)-Malate. (S)-Malate <=> Fumarate + H2O (R01082, EC 4.2.1.2). Catalysed by fumarate hydratase, class I: fumA (FTS_0527); fumarate hydratase, class II: fumC (FTS_0213).
10) (S)-Malate <=> Oxaloacetate. (S)-Malate + NAD+ <=> Oxaloacetate + NADH + H+ (R00342, EC 1.1.1.37). Catalysed by malate dehydrogenase: mdh (FTS_0967).

[Pyruvate oxidation, pyruvate => acetyl-CoA (module M00307, complete in this genome)]
1) Pyruvate + Thiamin diphosphate => 2-(alpha-Hydroxyethyl)thiamine diphosphate. Pyruvate + Thiamin diphosphate <=> 2-(alpha-Hydroxyethyl)thiamine diphosphate + CO2 (R00014, EC 1.2.4.1). Catalysed by pyruvate dehydrogenase E1 component: aceE (FTS_0309).
2) 2-(alpha-Hydroxyethyl)thiamine diphosphate + Enzyme N6-(lipoyl)lysine <=> [Dihydrolipoyllysine-residue acetyltransferase] S-acetyldihydrolipoyllysine + Thiamin diphosphate (R03270, EC 1.2.4.1). Catalysed by pyruvate dehydrogenase E1 component: aceE.
3) [Dihydrolipoyllysine-residue acetyltransferase] S-acetyldihydrolipoyllysine <=> Acetyl-CoA + Enzyme N6-(dihydrolipoyl)lysine. Acetyl-CoA + Enzyme N6-(dihydrolipoyl)lysine <=> CoA + [Dihydrolipoyllysine-residue acetyltransferase] S-acetyldihydrolipoyllysine (R02569, EC 2.3.1.12). Catalysed by pyruvate dehydrogenase E2 component (dihydrolipoyllysine-residue acetyltransferase): aceF (FTS_0310).
  Alternative to steps 1-3: Pyruvate => Acetyl-CoA. Pyruvate + CoA + NAD+ <=> Acetyl-CoA + CO2 + NADH + H+ (R00209, EC 1.2.1.104). Catalysed by pyruvate dehydrogenase E1 component: aceE; dihydrolipoyl dehydrogenase: lpdA; pyruvate dehydrogenase E2 component (dihydrolipoyllysine-residue acetyltransferase): aceF.
4) Enzyme N6-(dihydrolipoyl)lysine <=> Enzyme N6-(lipoyl)lysine. Reaction R07618 (lpdA), as in step 6 of module M00009.

[Further reactions]
  Oxaloacetate => Phosphoenolpyruvate. ATP + Oxaloacetate <=> ADP + Phosphoenolpyruvate + CO2 (R00341, EC 4.1.1.49). Catalysed by phosphoenolpyruvate carboxykinase (ATP): pckA (FTS_1577).

[Modules complete in this genome]
  Citrate cycle, first carbon oxidation, oxaloacetate => 2-oxoglutarate (M00010)
  Citrate cycle, second carbon oxidation, 2-oxoglutarate => oxaloacetate (M00011)
  Gluconeogenesis, oxaloacetate => fructose-6P (M00003)
  Citrate cycle (TCA cycle, Krebs cycle) (M00009)
  Pyruvate oxidation, pyruvate => acetyl-CoA (M00307)
